Phosphatidylethanolamine Biosynthesis PE(22:5(4Z,7Z,10Z,13Z,16Z)/20:3(8Z,11Z,14Z)) (PW152496)

Organism: Bos taurus
Category: Metabolic
Propagated by homology from PW016639

Reactions among these elements:
1. Ethanolamine + Adenosine triphosphate => O-Phosphoethanolamine + Adenosine diphosphate + Hydrogen Ion; enzyme: Choline/ethanolamine kinase
2. Cytidine triphosphate + O-Phosphoethanolamine => Pyrophosphate + CDP-ethanolamine; enzyme: Ethanolamine-phosphate cytidylyltransferase (PCYT2)
3. CDP-ethanolamine + DG(22:5(4Z,7Z,10Z,13Z,16Z)/20:3(8Z,11Z,14Z)/0:0) => Cytidine monophosphate + PE(22:5(4Z,7Z,10Z,13Z,16Z)/20:3(8Z,11Z,14Z)); enzyme: Choline/ethanolaminephosphotransferase
4. PC(22:5(4Z,7Z,10Z,13Z,16Z)/20:3(8Z,11Z,14Z)) + L-Serine => Choline + PS(22:5(4Z,7Z,10Z,13Z,16Z)/20:3(8Z,11Z,14Z)); enzyme: Phosphatidylserine synthase
5. PS(22:5(4Z,7Z,10Z,13Z,16Z)/20:3(8Z,11Z,14Z)) => PE(22:5(4Z,7Z,10Z,13Z,16Z)/20:3(8Z,11Z,14Z)) + Carbon dioxide; enzyme: Phosphatidylserine decarboxylase

Proteins:
Ethanolamine-phosphate cytidylyltransferase (PCYT2, Q5EA75)

Metabolites:
Adenosine diphosphate; Adenosine triphosphate; Carbon dioxide; CDP-ethanolamine; Choline; Cytidine monophosphate; Cytidine triphosphate; DG(22:5(4Z,7Z,10Z,13Z,16Z)/20:3(8Z,11Z,14Z)/0:0); Ethanolamine; Hydrogen Ion; L-Serine; O-Phosphoethanolamine; PC(22:5(4Z,7Z,10Z,13Z,16Z)/20:3(8Z,11Z,14Z)); PE(22:5(4Z,7Z,10Z,13Z,16Z)/20:3(8Z,11Z,14Z)); Phosphatidylcholine; PS(22:5(4Z,7Z,10Z,13Z,16Z)/20:3(8Z,11Z,14Z)); Pyrophosphate

Description:
Phosphatidylethanolamines (PE) are a class of phospholipids that incorporate a phosphoric acid headgroup into a diacylglycerol backbone. They are the second most abundant phospholipid in eukaryotic cell membranes, and contrary to phosphatidylcholine, it is concentrated with phosphatidylserine in the cell membrane's inner leaflet. In Homo sapiens, there exist two phosphatidylethanolamine biosynthesis pathways. In the visualization, all enzymes that are dark green in colour are membrane-localized. The first pathway synthesizes phosphatidylethanolamine from ethanolamine via the Kennedy pathway. First, the cytosol-localized enzyme choline/ethanolamine kinase catalyzes the conversion of choline into phosphocholine. Second, choline-phosphate cytidylyltransferase, localized to the endoplasmic reticulum membrane, catalyzes the conversion of phosphocholine to CDP-choline. Last, choline/ethanolaminephosphotransferase catalyzes phosphatidylcholine biosynthesis from CDP-choline. It requires either magnesium or manganese ions as cofactors. Phosphatidylethanolamine is also synthesized from phosphatidylserine at the mitochondrial inner membrane by phosphatidylserine decarboxylase. Phosphatidylserine, itself, is synthesized using a base-exchange reaction with phosphatidylcholine. This reaction is catalyzed by phosphatidylserine synthase which is located in the endoplasmic reticulum membrane.